One subsystem of 43771.9 (emmamglass/PATHGENN), a genome-scale metabolic model of Corynebacterium urealyticum: 8 reactions and 10 genes.
The model file names no subsystems; reactions are grouped by the subsystem or pathway that their identifiers have in BiGG, VMH, KEGG or MetaCyc, so a group may be only a fragment of its pathway.
The model names genes by KEGG entries, such as marf:CJ739_2575. These are probably homologs, not this organism's own genes.

- Levan + H2O <-> D-Fructose in the cytosol. beta-D-Fructan fructohydrolase (EC 3.2.1.80), encoded by marf:CJ739_2575 or cur:cu0669.
- D-Mannose1-phosphate <-> D-mannose-6-phosphate in the cytosol. D-Mannose 6-phosphate 1,6-phosphomutase (EC 5.4.2.8), encoded by cur:cu0475.
- D-mannose-6-phosphate <-> 6-O-phosphonato-beta-D-fructofuranose in the cytosol. D-mannose-6-phosphate aldose-ketose-isomerase (EC 5.3.1.8), encoded by cur:cu0476.
- PPi + 6-O-phosphonato-beta-D-fructofuranose <-> Phosphate + H+ + 1,6-di-O-phosphonato-beta-D-fructofuranose in the cytosol. Diphosphate:Beta-D-Fructose-6-Phosphate 1-Phosphotransferase (EC 2.7.1.90), encoded by cur:cu0738.
- beta-D-Mannose + Protein N-pros-phosphohistidine <-> D-mannose-6-phosphate + Protein histidine in the cytosol. Protein-N(pai)-phosphohistidine:sugar N(pai)-phosphotransferase (EC 2.7.1.69), encoded by lalw:BTM29_03550.
- GTP + D-Mannose1-phosphate -> GDP-mannose + PPi in the cytosol. Mannose-1-Phosphate Guanylyltransferase (EC 2.7.7.13), encoded by cur:cu0471 or cgt:cgR_2694.
- D-fructose-1-phosphate <-> D-Glyceraldehyde + Glycerone-phosphate in the cytosol. D-Fructose 1-phosphate D-glyceraldehyde-3-phosphate-lyase (EC 4.1.2.13), encoded by cur:cu1785.
- D-Allose 6-phosphate <-> Allulose 6-phosphate in the cytosol. D-Allose-6-Phosphate Aldose-Ketose-Isomerase (EC 5.3.1.-), encoded by cur:cu1382.

Subsystem: Fructose and mannose metabolism